Flagellar assembly - Chlamydia trachomatis L1/115
KEGG pathway ctlj02040
Organism: Chlamydia trachomatis L1/115 (Prokaryotes > Bacteria > Chlamydiota > Chlamydia)
The steps and any description are KEGG's general ones. This genome's genes are matched to them by orthology.
Class: Cellular Processes > Cell motility

## Genes
- L1115_00760: type III secretion system protein [K02409]
- L1115_00759: hypothetical protein [K02411]
- L1115_00758: type III secretion system ATPase [K02412; EC 7.4.2.8]
- L1115_00707: type III secretion system protein [K02417]
- L1115_00063: type III secretion system protein [K02400]
- L1115_00646: RNA polymerase sigma factor [K03086]
- L1115_00640: RNA polymerase factor sigma-54 [K03092]
- L1115_00064: RNA polymerase sigma factor sigma-28 [K02405]
